One subsystem of Lactobacillus selangorensis strain ATCC BAA-66 (Tjmoutinho/Lactobacillus), a genome-scale metabolic model of Lactobacillus selangorensis: 5 reactions and 4 genes.
The model file names no subsystems; reactions are grouped by the subsystem or pathway that their identifiers have in BiGG, VMH, KEGG or MetaCyc, so a group may be only a fragment of its pathway.

1. Methylthioadenosine methylthioribohydrolase, EC 3.2.2.16, 3.2.2.9
   H2O + 5-Methylthioadenosine ⇌ Adenine + 5-Methylthio-D-ribose  (cytosol)
   Genes: 81857_._3_._peg_._265 and 81857_._3_._peg_._265

2. S-Adenosyl-L-homocysteine homocysteinylribohydrolase, EC 3.2.2.9
   H2O + S-Adenosyl-homocysteine ⇌ Adenine + S-Ribosylhomocysteine  (cytosol)
   Genes: 81857_._3_._peg_._265 and 81857_._3_._peg_._265

3. ATP:L-methionine S-adenosyltransferase, EC 2.5.1.6
   H2O + ATP + L-Methionine → Phosphate + PPi + S-Adenosyl-L-methionine + H+  (cytosol)
   Genes: 81857_._3_._peg_._671

4. Acetyl-CoA:L-homoserine O-acetyltransferase, EC 2.3.1.31
   Acetyl-CoA + L-Homoserine → CoA + O-Acetyl-L-homoserine  (cytosol)
   Genes: 81857_._3_._peg_._1878

5. 3-Mercaptolactate:NAD+ oxidoreductase, EC 1.1.1.27
   NAD + 3-Mercaptolactate ⇌ NADH + H+ + Mercaptopyruvate  (cytosol)
   Genes: 81857_._3_._peg_._1732

Genes: 81857_._3_._peg_._265, 81857_._3_._peg_._671, 81857_._3_._peg_._1878, 81857_._3_._peg_._1732

Subsystem: Cysteine and methionine metabolism